# De Novo Triacylglycerol Biosynthesis TG(18:4(6Z,9Z,12Z,15Z)/20:3(8Z,11Z,14Z)/18:4(6Z,9Z,12Z,15Z)) (SMP0033396, PW034298)

Organism: Homo sapiens
Category: Metabolite Pathway / Metabolic

## Steps
1. NADH + Dihydroxyacetone phosphate + Hydrogen Ion => NAD + Glycerol 3-phosphate; enzyme: Glycerol-3-phosphate dehydrogenase [NAD(+)], cytoplasmic (GPD1)
2. Glycerol 3-phosphate + Stearidonoyl-CoA => Coenzyme A + LPA(18:4(6Z,9Z,12Z,15Z)/0:0); enzyme: Glycerol-3-phosphate acyltransferase 1, mitochondrial (GPAM)
3. Dihomo-gamma-Linolenoyl-CoA + LPA(18:4(6Z,9Z,12Z,15Z)/0:0) => Coenzyme A + PA(18:4(6Z,9Z,12Z,15Z)/20:3(8Z,11Z,14Z)); enzyme: 1-acyl-sn-glycerol-3-phosphate acyltransferase alpha (AGPAT1)
4. Water + PA(18:4(6Z,9Z,12Z,15Z)/20:3(8Z,11Z,14Z)) => DG(18:4(6Z,9Z,12Z,15Z)/20:3(8Z,11Z,14Z)/0:0) + Phosphate; enzyme: Phosphatidate phosphatase LPIN1 (LPIN1)
5. DG(18:4(6Z,9Z,12Z,15Z)/20:3(8Z,11Z,14Z)/0:0) + Stearidonoyl-CoA => Coenzyme A + TG(18:4(6Z,9Z,12Z,15Z)/20:3(8Z,11Z,14Z)/18:4(6Z,9Z,12Z,15Z)); enzyme: Diacylglycerol O-acyltransferase 1 (DGAT1)

## Linked pathways
Glycolysis via Dihydroxyacetone phosphate

## Proteins
Glycerol-3-phosphate acyltransferase 1, mitochondrial (GPAM, Q9HCL2); Glycerol-3-phosphate dehydrogenase [NAD(+)], cytoplasmic (GPD1, P21695); 1-acyl-sn-glycerol-3-phosphate acyltransferase alpha (AGPAT1, Q99943); Diacylglycerol O-acyltransferase 1 (DGAT1, O75907); Phosphatidate phosphatase LPIN1 (LPIN1, Q14693)

## Metabolites
Coenzyme A; DG(18:4(6Z,9Z,12Z,15Z)/20:3(8Z,11Z,14Z)/0:0); Dihomo-gamma-Linolenoyl-CoA; Dihydroxyacetone phosphate; Glycerol 3-phosphate; Hydrogen Ion; LPA(18:4(6Z,9Z,12Z,15Z)/0:0); NAD; NADH; PA(18:4(6Z,9Z,12Z,15Z)/20:3(8Z,11Z,14Z)); Phosphate; Stearidonoyl-CoA; TG(18:4(6Z,9Z,12Z,15Z)/20:3(8Z,11Z,14Z)/18:4(6Z,9Z,12Z,15Z)); Water

## Description
A triglyceride (TG, triacylglycerol, TAG, or triacylglyceride) is an ester derived from glycerol and three fatty acids. Triglycerides are the main constituents of body fat in humans and other animals, as well as vegetable fat. They are also present in the blood to enable the bidirectional transference of adipose fat and blood glucose from the liver, and are a major component of human skin oils. (Wikipedia) De novo biosynthesis of triglycerides is also known as the phosphatidic acid pathway, and it is mainly associated with the liver and adipose tissue. All membrane-localized enzymes are coloured dark green in the image. First, dihydroxyacetone phosphate (or glycerone phosphate) from glycolysis is used by the cytosolic enzyme glycerol-3-phosphate dehydrogenase [NAD(+)] to synthesize sn-glycerol 3-phosphate. Second, the mitochondrial outer membrane enzyme glycerol-3-phosphate acyltransferase esterifies an acyl-group to the sn-1 position of sn-glycerol 3-phosphate to form 1-acyl-sn-glycerol 3-phosphate (lysophosphatidic acid or LPA). The next three steps are localized to the endoplasmic reticulum membrane. The enzyme 1-acyl-sn-glycerol-3-phosphate acyltransferase converts LPA into phosphatidic acid (1,2-diacyl-sn-glycerol 3-phosphate) by esterifying an acyl-group to the sn-2 position of the glycerol backbone. Next, magnesium-dependent phosphatidate phosphatase catalyzes the conversion of phosphatidic acid into diacylglycerol. Last, the enzyme diacylglycerol O-acyltransferase synthesizes triacylglycerol from diacylglycerol and a fatty acyl-CoA.

## References
PMID 18238778, PMID 21873652, PMID 16214399, PMID 8944226, PMID 24549054, PMID 7772607, PMID 14702039, PMID 17974005